Polycyclic aromatic hydrocarbon degradation in Solitalea canadensis (strain ATCC 29591 / DSM 3403 / NBRC 15130 / NCIMB 12057 / USAM 9D)
Subsystem of Path2Models BMID000000142222, a genome-scale metabolic model of Solitalea canadensis (strain ATCC 29591 / DSM 3403 / NBRC 15130 / NCIMB 12057 / USAM 9D). It holds 1 reaction and 1 gene.
The model assigns no subsystems; reactions are grouped by the KEGG pathway of their KEGG reaction, so a group may be only a fragment of its pathway. Arrows are two-way because the pipeline did not curate directions.

- 2 H(+) + 3-carboxy-cis,cis-muconate(3-) <-> 3,4-dihydroxybenzoate + dioxygen in the intracellular. Protocatechuate:oxygen 3,4-oxidoreductase (decyclizing) (EC 1.13.11.3), encoded by Solca_1766.